Glycerophospholipid metabolism in an organism or community that the file does not name
Subsystem of bin4.mdl (vicru93/Community-scale-metabolic-modelling-in-AD), a genome-scale metabolic model of an organism or community that the file does not name. It holds 23 reactions and 6 genes.
The model file names no subsystems; reactions are grouped by the subsystem or pathway that their identifiers have in BiGG, VMH, KEGG or MetaCyc, so a group may be only a fragment of its pathway.

reaction | equation | compartment | EC | gene rule | PMID
rxn08308_c0: CDP-diacylglycerol synthetase (n-C14:1) | CTP + 1,2-ditetradec-7-enoyl-sn-glycerol 3-phosphate → PPi + H+ + CDP-1,2-ditetradec-7-enoylglycerol | cytosol | 2.7.7.41 | bin4.fa_assembly.RAST.CDS.77 and bin4.fa_assembly.RAST.CDS.77_mRNA | -
rxn09110_c0: Phosphatidylglycerol synthase (n-C14:1) | Glycerol-3-phosphate + CDP-1,2-ditetradec-7-enoylglycerol ⇌ CMP + Phosphatidylglycerophosphate ditetradec-7-enoyl | cytosol | 2.7.8.5 | bin4.fa_assembly.RAST.CDS.475_mRNA and bin4.fa_assembly.RAST.CDS.475 | -
rxn08306_c0: CDP-diacylglycerol synthetase (n-C12:0) | CTP + 1,2-didodecanoyl-sn-glycerol 3-phosphate → PPi + H+ + CDP-1,2-didodecanoylglycerol | cytosol | 2.7.7.41 | bin4.fa_assembly.RAST.CDS.77 and bin4.fa_assembly.RAST.CDS.77_mRNA | -
rxn09108_c0: Phosphatidylglycerol synthase (n-C12:0) | Glycerol-3-phosphate + CDP-1,2-didodecanoylglycerol ⇌ CMP + Phosphatidylglycerophosphate didodecanoyl | cytosol | 2.7.8.5 | bin4.fa_assembly.RAST.CDS.475_mRNA and bin4.fa_assembly.RAST.CDS.475 | -
rxn08310_c0: CDP-diacylglycerol synthetase (n-C16:1) | CTP + 1,2-dihexadec-9-enoyl-sn-glycerol 3-phosphate → PPi + H+ + CDP-1,2-dihexadec-9-enoylglycerol | cytosol | 2.7.7.41 | bin4.fa_assembly.RAST.CDS.77 and bin4.fa_assembly.RAST.CDS.77_mRNA | -
rxn09112_c0: Phosphatidylglycerol synthase (n-C16:1) | Glycerol-3-phosphate + CDP-1,2-dihexadec-9-enoylglycerol ⇌ CMP + Phosphatidylglycerophosphate dihexadec-9-enoyl | cytosol | 2.7.8.5 | bin4.fa_assembly.RAST.CDS.475_mRNA and bin4.fa_assembly.RAST.CDS.475 | -
rxn08312_c0: CDP-diacylglycerol synthetase (n-C18:1) | CTP + 1,2-dioctadec-11-enoyl-sn-glycerol 3-phosphate → PPi + H+ + CDP-1,2-dioctadec-11-enoylglycerol | cytosol | 2.7.7.41 | bin4.fa_assembly.RAST.CDS.77 and bin4.fa_assembly.RAST.CDS.77_mRNA | -
rxn09114_c0: Phosphatidylglycerol synthase (n-C18:1) | Glycerol-3-phosphate + CDP-1,2-dioctadec-11-enoylglycerol ⇌ CMP + Phosphatidylglycerophosphate dioctadec-11-enoyl | cytosol | 2.7.8.5 | bin4.fa_assembly.RAST.CDS.475_mRNA and bin4.fa_assembly.RAST.CDS.475 | -
rxn08309_c0: CDP-diacylglycerol synthetase (n-C16:0) | CTP + 1,2-dihexadecanoyl-sn-glycerol 3-phosphate → PPi + H+ + CDP-1,2-dihexadecanoylglycerol | cytosol | 2.7.7.41 | bin4.fa_assembly.RAST.CDS.77 and bin4.fa_assembly.RAST.CDS.77_mRNA | -
rxn09111_c0: Phosphatidylglycerol synthase (n-C16:0) | Glycerol-3-phosphate + CDP-1,2-dihexadecanoylglycerol ⇌ CMP + Phosphatidylglycerophosphate dihexadecanoyl | cytosol | 2.7.8.5 | bin4.fa_assembly.RAST.CDS.475_mRNA and bin4.fa_assembly.RAST.CDS.475 | -
rxn08307_c0: CDP-diacylglycerol synthetase (n-C14:0) | CTP + 1,2-ditetradecanoyl-sn-glycerol 3-phosphate → PPi + H+ + CDP-1,2-ditetradecanoylglycerol | cytosol | 2.7.7.41 | bin4.fa_assembly.RAST.CDS.77 and bin4.fa_assembly.RAST.CDS.77_mRNA | -
rxn09109_c0: Phosphatidylglycerol synthase (n-C14:0) | Glycerol-3-phosphate + CDP-1,2-ditetradecanoylglycerol ⇌ CMP + Phosphatidylglycerophosphate ditetradecanoyl | cytosol | 2.7.8.5 | bin4.fa_assembly.RAST.CDS.475_mRNA and bin4.fa_assembly.RAST.CDS.475 | -
rxn00612_c0: sn-Glycerol-3-phosphate:NADP+ 2-oxidoreductase | NADPH + H+ + Glycerone-phosphate → NADP + Glycerol-3-phosphate | cytosol | 1.1.1.94 | - | -
rxn08546_c0: glycerol-3-phosphate acyltransferase (C12:0) | Glycerol-3-phosphate + Dodecanoyl-ACP → ACP + 1-dodecanoyl-sn-glycerol 3-phosphate | cytosol | 2.3.1.15 | bin4.fa_assembly.RAST.CDS.313_mRNA and bin4.fa_assembly.RAST.CDS.313 | -
rxn09113_c0: Phosphatidylglycerol synthase (n-C18:0) | Glycerol-3-phosphate + CDP-1,2-dioctadecanoylglycerol ⇌ CMP + Phosphatidylglycerophosphate dioctadecanoyl | cytosol | 2.7.8.5 | bin4.fa_assembly.RAST.CDS.475_mRNA and bin4.fa_assembly.RAST.CDS.475 | -
rxn09106_c0: phosphatidylglycerol phosphate phosphatase (n-C18:0) | H2O + Phosphatidylglycerophosphate dioctadecanoyl → Phosphate + H+ + Phosphatidylglycerol dioctadecanoyl | cytosol | 3.1.3.27 | - | -
rxn08548_c0: glycerol-3-phosphate acyltransferase (C14:1) | 2 H+ + Glycerol-3-phosphate + Tetradecenoyl-ACP → ACP + 1-tetradec-7-enoyl-sn-glycerol 3-phosphate | cytosol | 2.3.1.15 | bin4.fa_assembly.RAST.CDS.313_mRNA and bin4.fa_assembly.RAST.CDS.313 | -
rxn08549_c0: glycerol-3-phosphate acyltransferase (C16:0) | 2 H+ + Glycerol-3-phosphate + Palmitoyl-ACP → ACP + 1-hexadecanoyl-sn-glycerol 3-phosphate | cytosol | 2.3.1.15 | bin4.fa_assembly.RAST.CDS.313_mRNA and bin4.fa_assembly.RAST.CDS.313 | -
rxn08551_c0: glycerol-3-phosphate acyltransferase (C18:0) | Octadecanoyl-ACP + H+ + Glycerol-3-phosphate → 1-octadecanoyl-sn-glycerol 3-phosphate + ACP | cytosol | 2.3.1.15 | - | -
rxn08088_c0: 1-octadecanoyl-sn-glycerol 3-phosphate O-acyltransferase (n-C18:0) | 2 H+ + Octadecanoyl-ACP + 1-octadecanoyl-sn-glycerol 3-phosphate → ACP + 1,2-dioctadecanoyl-sn-glycerol 3-phosphate | cytosol | 2.3.1.51 | - | -
rxn08311_c0: CDP-diacylglycerol synthetase (n-C18:0) | CTP + 1,2-dioctadecanoyl-sn-glycerol 3-phosphate → PPi + H+ + CDP-1,2-dioctadecanoylglycerol | cytosol | 2.7.7.41 | bin4.fa_assembly.RAST.CDS.77 and bin4.fa_assembly.RAST.CDS.77_mRNA | -
rxn09210_c0: Phosphatidylserine syntase (n-C18:0) | L-Serine + CDP-1,2-dioctadecanoylglycerol → CMP + 2 H+ + phosphatidylserine dioctadecanoyl | cytosol | 2.7.8.8 | - | -
rxn09202_c0: Phosphatidylserine decarboxylase (n-C18:0) | phosphatidylserine dioctadecanoyl + 2 H+ → CO2 + phosphatidylethanolamine dioctadecanoyl | cytosol | 4.1.1.65 | - | -